One subsystem of filtered-Reactions.tbl (DriesClose/Validation-PaRMMoSaHN), a genome-scale metabolic model of an organism or community that the file does not name: 24 reactions and 2 genes.

- H2O + Galactosylglycerol -> Glycerol + Galactose in the cytosol. Galactosylglycerol galactohydrolase (EC 3.2.1.22), encoded by HFBJIN_22420 or HFBJIN_22450.
- H2O + Galactinol -> Galactose + L-Inositol in the cytosol. 3-O-alpha-D-Galactosyl-1D-myo-inositol galactohydrolase (EC 3.2.1.22), encoded by HFBJIN_22420 or HFBJIN_22450.
- H2O + Epimelibiose -> Galactose + D-Mannose in the cytosol. Epimelibiose galactohydrolase (EC 3.2.1.22), encoded by HFBJIN_22420 or HFBJIN_22450.
- H2O + Melibiitol -> Galactose + Sorbitol in the cytosol. Melibiitol galactohydrolase (EC 3.2.1.22), encoded by HFBJIN_22420 or HFBJIN_22450.
- H2O + Stachyose -> Galactose + Melitose in the cytosol. a-galactosidase (stachyose) (EC 3.2.1.22), encoded by HFBJIN_22420 or HFBJIN_22450.
- H2O + Melitose -> Sucrose + Galactose in the cytosol. Raffinose galactohydrolase (EC 3.2.1.22), encoded by HFBJIN_22420 or HFBJIN_22450.
- H2O + Melitose -> Sucrose + beta D-Galactose in the cytosol. Raffinose galactohydrolase (EC 3.2.1.22), encoded by HFBJIN_22420 or HFBJIN_22450.
- H2O + Digalactosylceramide <-> Galactose + Cerebroside in the cytosol. alpha-galactosidase, putative / melibiase, putative / alpha-D-galactoside galactohydrolase, putative (EC 3.2.1.22), encoded by HFBJIN_22420 or HFBJIN_22450.
- H2O + DGDG <-> Galactose + MGDG in the cytosol. alpha-galactosidase, putative / melibiase, putative / alpha-D-galactoside galactohydrolase, putative (EC 3.2.1.22), encoded by HFBJIN_22420 or HFBJIN_22450.
- H2O + Manninotriose -> Galactose + Melibiose in the cytosol. rxn03838 (EC 3.2.1.22), encoded by HFBJIN_22420 or HFBJIN_22450.
- H2O + Melibiose -> D-Glucose + Galactose in the cytosol. melibiose galactohydrolase (EC 3.2.1.22), encoded by HFBJIN_22420 or HFBJIN_22450.
- H2O + Melibiose -> beta-D-Glucose + alpha-D-Galactose in the cytosol. alpha-D-galactosidase (EC 3.2.1.22), encoded by HFBJIN_22420 or HFBJIN_22450.
- H2O + Melibiose -> ALPHA-D-GLUCOSE + alpha-D-Galactose in the cytosol. melibiose galactohydrolase (EC 3.2.1.22), encoded by HFBJIN_22420 or HFBJIN_22450.
- H2O + Digalactosylceramide -> Galactose + Cerebroside in the cytosol. Digalactosylceramide galactohydrolase (EC 3.2.1.22), encoded by HFBJIN_22420 or HFBJIN_22450.
- H2O + DGDG -> Galactose + MGDG in the cytosol. Digalactosyl-diacylglycerol galactohydrolase (EC 3.2.1.22), encoded by HFBJIN_22420 or HFBJIN_22450.
- H2O + Galactosylglycerol -> Glycerol + beta D-Galactose in the cytosol. Galactosylglycerol galactohydrolase (EC 3.2.1.22), encoded by HFBJIN_22420 or HFBJIN_22450.
- H2O + Galactinol -> L-Inositol + beta D-Galactose in the cytosol. 1-alpha-D-Galactosyl-myo-inositol galactohydrolase (EC 3.2.1.22), encoded by HFBJIN_22420 or HFBJIN_22450.
- H2O + Epimelibiose -> alpha-D-Galactose + ALPHA-D-MANNOSE in the cytosol. Epimelibiose galactohydrolase (EC 3.2.1.22), encoded by HFBJIN_22420 or HFBJIN_22450.
- H2O + Melibiitol -> Sorbitol + beta D-Galactose in the cytosol. Melibiitol galactohydrolase (EC 3.2.1.22), encoded by HFBJIN_22420 or HFBJIN_22450.
- H2O + Stachyose -> Melitose + beta D-Galactose in the cytosol. R03634 (EC 3.2.1.22), encoded by HFBJIN_22420 or HFBJIN_22450.
- H2O + Digalactosylceramide -> beta D-Galactose + Cerebroside in the cytosol. Digalactosylceramide galactohydrolase (EC 3.2.1.22), encoded by HFBJIN_22420 or HFBJIN_22450.
- H2O + Digalactosylceramide -> Cerebroside + alpha-D-Galactose in the cytosol. Digalactosylceramide galactohydrolase (EC 3.2.1.22), encoded by HFBJIN_22420 or HFBJIN_22450.
- H2O + 2,3-Di-O-acyl-1-O-(6-O-alpha-D-galactosyl-beta-D-galactosyl)-D- glycerol -> beta D-Galactose + MGDG in the cytosol. Digalactosyl-diacylglycerol galactohydrolase (EC 3.2.1.22), encoded by HFBJIN_22420 or HFBJIN_22450.
- H2O + 2,3-Di-O-acyl-1-O-(6-O-alpha-D-galactosyl-beta-D-galactosyl)-D- glycerol -> MGDG + alpha-D-Galactose in the cytosol. Digalactosyl-diacylglycerol galactohydrolase (EC 3.2.1.22), encoded by HFBJIN_22420 or HFBJIN_22450.

Genes: HFBJIN_22420, HFBJIN_22450

Subsystem: melibiose degradation